One subsystem of 34105.52 (emmamglass/PATHGENN), a genome-scale metabolic model of Streptobacillus moniliformis: 3 reactions and 5 genes.
The model file names no subsystems; reactions are grouped by the subsystem or pathway that their identifiers have in BiGG, VMH, KEGG or MetaCyc, so a group may be only a fragment of its pathway.
Gene identifiers with a prefix, such as phr:C6569_00880, appear to be sequence matches in KEGG and can belong to other species.

reaction | equation | compartment | EC | gene rule | PMID
vanillin:NAD oxidoreductase | NAD + Vanillin + H2O <=> NADH + Vanillate + 2 H+ | cytosol | 1.2.1.67 | phr:C6569_00880 or pstg:E8M01_18255 | -
(S)-2-Hydroxy-2-Phenylacetate:Acceptor 2-Oxidoreductase | (S)-Mandelate + FMN <=> FMNH2 + Benzoylformate | cytosol | 1.1.99.31 | bhm:D558_0941 | -
Acylamide aminohydrolase | Benzamide + H2O => Benzoate + NH3 | cytosol | 3.5.1.4 | smf:Smon_0612 or lagg:B0E33_10030 | -

Subsystem: Aminobenzoate degradation